One subsystem of AGORA2 Staphylococcus aureus subsp aureus CIG1524, a genome-scale metabolic model of Staphylococcus aureus subsp aureus CIG1524, version 2.01: 6 reactions and 5 genes.

- Dimethylallyl diphosphate + Isopentenyl diphosphate => Geranyl diphosphate + Diphosphate in the cytosol. Dimethylallyltranstransferase (EC 2.5.1.1), encoded by unknown gene and DH38_RS13475 and unknown genes. Rhea 22411; KEGG R01658; MetaNetX MNXR97512.
- Geranyl diphosphate + Isopentenyl diphosphate => Farnesyl diphosphate + Diphosphate in the cytosol. Geranyltranstransferase (EC 2.5.1.10), encoded by unknown genes and DH38_RS13475 and unknown gene. Rhea 19364; KEGG R02003; MetaNetX MNXR99634.
- 2 Farnesyl diphosphate => Dehydrosqualene + 2 Diphosphate in the cytosol. farnesyl-diphosphate:farnesyl-diphosphate farnesyltransferase (4,4-diapophytoene forming), encoded by DH38_RS05960. MetaNetX MNXR67183.
- Farnesyl diphosphate + Isopentenyl diphosphate => 2-trans,6-trans,10-trans-geranylgeranyl diphosphate(3-) + Diphosphate in the cytosol. Farnesyltranstransferase (EC 2.5.1.29), encoded by DH38_RS13230 or DH38_RS13240. MetaNetX MNXR55435.
- Farnesyl diphosphate + Isopentenyl diphosphate => Diphosphate + trans,trans,cis-Geranylgeranyl diphosphate in the cytosol. Farnesyltranstransferase (Trans, Trans, Cis-Geranylgeranyl Diphosphate-Generating) (EC 2.5.1.-), encoded by DH38_RS12145. MetaNetX MNXR99666.
- CoA + (R)-mevalonate + 2 NADP+ <=> 2 H+ + Hydroxymethylglutaryl-CoA + 2 NADPH in the cytosol. (R)-Mevalonate:NADP+ Oxidoreductase (Coa Acylating) (EC 1.1.1.34), no gene assigned. MetaNetX MNXR2981.

Genes: DH38_RS13475, DH38_RS05960, DH38_RS13230, DH38_RS13240, DH38_RS12145

Subsystem: Cholesterol metabolism